tRNA charging in Corynebacterium glutamicum ATCC 13032
Subsystem of eciCW773-basic (HanhanXioyoge/ECOMAP), a genome-scale metabolic model of Corynebacterium glutamicum ATCC 13032. It holds 21 reactions and 72 genes.
The model file names no subsystems; reactions are grouped by the subsystem or pathway that their identifiers have in BiGG, VMH, KEGG or MetaCyc, so a group may be only a fragment of its pathway.

1. Alanyl-tRNA synthetase, EC 6.1.1.7
   L-Alanine + ATP + tRNA(Ala) → L-Alanyl-tRNA(Ala) + AMP + Diphosphate  (cytosol)
   Genes: (Cgl1632 and cgtRNA_3529) or cgtRNA_3530 or cgtRNA_3532 or cgtRNA_3580

2. Arginyl-tRNA synthetase, EC 6.1.1.19
   L-Arginine + ATP + tRNA(Arg) → AMP + L-Arginyl-tRNA(Arg) + Diphosphate  (cytosol)
   Genes: (Cgl1179 and cgtRNA_3536) or cgtRNA_3537 or cgtRNA_3549 or cgtRNA_3552 or cgtRNA_3575

3. Asparaginyl-tRNA synthetase, EC 6.1.1.22
   L-Asparagine + ATP + tRNA(Asn) → AMP + L-Asparaginyl-tRNA(Asn) + Diphosphate  (cytosol)
   Genes: cgtRNA_3571 or cgtRNA_3572

4. Aspartyl-tRNA synthetase, EC 6.1.1.12, 6.1.1.23
   L-Aspartate + ATP + tRNA(Asp) → AMP + L-Aspartyl-tRNA(Asp) + Diphosphate  (cytosol)
   Genes: Cgl1635

5. Cysteinyl-tRNA synthetase, EC 6.1.1.15, 6.1.1.16
   ATP + L-Cysteine + tRNA(Cys) → AMP + L-Cysteinyl-tRNA(Cys) + Diphosphate  (cytosol)
   Genes: Cgl2641 or (Cgl0368 and cgtRNA_3564)

6. Glutaminyl-tRNA synthetase, EC 6.1.1.18
   ATP + L-Glutamine + tRNA(Gln) → AMP + L-Glutaminyl-tRNA(Gln) + Diphosphate  (cytosol)
   Genes: Cgl1259 and Cgl1246 and Cgl1247

7. Glycyl-tRNA synthetase, EC 6.1.1.14
   ATP + Glycine + tRNA(Gly) → AMP + Glycyl-tRNA(Gly) + Diphosphate  (cytosol)
   Genes: (Cgl2278 and cgtRNA_3562) or cgtRNA_3565 or cgtRNA_3567 or cgtRNA_3574 or cgtRNA_3587

8. Histidyl-tRNA synthetase, EC 6.1.1.21
   ATP + L-Histidine + tRNA(His) → AMP + L-Histidyl-tRNA(His) + Diphosphate  (cytosol)
   Genes: cg1885 and cgtRNA_3576

9. Isoleucyl-tRNA synthetase, EC 6.1.1.5
   ATP + L-Isoleucine + tRNA(Ile) → AMP + L-Isoleucyl-tRNA(Ile) + Diphosphate  (cytosol)
   Genes: (Cgl2148 and cgtRNA_3528) or cgtRNA_2531

10. Leucyl-tRNA synthetase, EC 6.1.1.4
   ATP + L-Leucine + tRNA(Leu) → AMP + L-Leucyl-tRNA(Leu) + Diphosphate  (cytosol)
   Genes: (Cgl3018 and cgtRNA_3533) or cgtRNA_3551 or cgtRNA_3558 or cgtRNA_3560 or cgtRNA_3561 or cgtRNA_3579

11. Lysyl-tRNA synthetase, EC 6.1.1.6
   ATP + L-Lysine + tRNA(Lys) → AMP + L-Lysine-tRNA (Lys) + Diphosphate  (cytosol)
   Genes: (Cgl2687 and cgtRNA_3577) or cgtRNA_3578 or cgtRNA_3585

12. Methionyl-tRNA synthetase, EC 6.1.1.10
   ATP + L-Methionine + tRNA(Met) → AMP + L-Methionyl-tRNA (Met) + Diphosphate  (cytosol)
   Genes: (Cgl0893 and cgtRNA_3545) or cgtRNA_3547 or cgtRNA_3548 or cgtRNA_3570

13. Methionyl-tRNA formyltransferase, EC 2.1.2.9
   10-Formyltetrahydrofolate + L-Methionyl-tRNA (Met) → N-Formylmethionyl-tRNA + H+ + 5,6,7,8-Tetrahydrofolate  (cytosol)
   Genes: Cgl1600 or Cgl0893

14. Phenylalanyl-tRNA synthetase, EC 6.1.1.20
   ATP + L-Phenylalanine + tRNA(Phe) → AMP + L-Phenylalanyl-tRNA(Phe) + Diphosphate  (cytosol)
   Genes: Cgl1389 and Cgl1390

15. Prolyl-tRNA synthetase, EC 6.1.1.15
   ATP + L-Proline + tRNA(Pro) → AMP + Diphosphate + L-Prolyl-tRNA(Pro)  (cytosol)
   Genes: (Cgl1994 and cgtRNA_3540) or cgtRNA_3559 or cgtRNA_3573

16. Seryl-tRNA synthetase, EC 6.1.1.11
   ATP + L-Serine + tRNA(Ser) → AMP + Diphosphate + L-Seryl-tRNA(Ser)  (cytosol)
   Genes: (Cgl2893 and cgtRNA_3534) or cgtRNA_3535 or cgtRNA_3538 or cgtRNA_3579

17. Seryl-tRNA synthetase (selenocystein), EC 6.1.1.11
   ATP + L-Serine + tRNA(SeCys) → AMP + Diphosphate + L-Seryl-tRNA(Ser)  (cytosol)
   Genes: Cgl2893

18. Threonyl-tRNA synthetase, EC 6.1.1.3
   ATP + L-Threonine + tRNA(Thr) → AMP + Diphosphate + L-Threonyl-tRNA(Thr)  (cytosol)
   Genes: (Cgl1671 and cgtRNA_3541) or cgtRNA_3543 or cgtRNA_3544 or cgtRNA_3586

19. Tryptophanyl-tRNA synthetase, EC 6.1.1.2
   ATP + tRNA(Trp) + L-Tryptophan → AMP + Diphosphate + L-Tryptophanyl-tRNA(Trp)  (cytosol)
   Genes: Cgl0677 and cgtRNA_3546

20. tyrosyl-tRNA synthetase, EC 6.1.1.1
   ATP + tRNA(Tyr) + L-Tyrosine → AMP + Diphosphate + L-Tyrosyl-tRNA(Tyr)  (cytosol)
   Genes: Cgl1406 and cgtRNA_3542

21. Valyl-tRNA synthetase, EC 6.1.1.9
   ATP + tRNA(Val) + L-Valine → AMP + Diphosphate + L-Valyl-tRNA(Val)  (cytosol)
   Genes: (Cgl2376 and cgtRNA_3563) or cgtRNA_3566 or cgtRNA_3568 or cgtRNA_3569

Genes: Cgl1632, cgtRNA_3529, cgtRNA_3530, cgtRNA_3532, cgtRNA_3580, Cgl1179, cgtRNA_3536, cgtRNA_3537, cgtRNA_3549, cgtRNA_3552, cgtRNA_3575, cgtRNA_3571, cgtRNA_3572, Cgl1635, Cgl2641, Cgl0368, cgtRNA_3564, Cgl1600, Cgl0893, Cgl1259, Cgl1246, Cgl1247, Cgl2278, cgtRNA_3562, cgtRNA_3565, cgtRNA_3567, cgtRNA_3574, cgtRNA_3587, cg1885, cgtRNA_3576, Cgl2148, cgtRNA_3528, cgtRNA_2531, Cgl3018, cgtRNA_3533, cgtRNA_3551, cgtRNA_3558, cgtRNA_3560, cgtRNA_3561, cgtRNA_3579, Cgl2687, cgtRNA_3577, cgtRNA_3578, cgtRNA_3585, cgtRNA_3545, cgtRNA_3547, cgtRNA_3548, cgtRNA_3570, Cgl1389, Cgl1390, Cgl1994, cgtRNA_3540, cgtRNA_3559, cgtRNA_3573, Cgl2893, cgtRNA_3534, cgtRNA_3535, cgtRNA_3538, Cgl1671, cgtRNA_3541, cgtRNA_3543, cgtRNA_3544, cgtRNA_3586, Cgl0677, cgtRNA_3546, Cgl1406, cgtRNA_3542, Cgl2376, cgtRNA_3563, cgtRNA_3566, cgtRNA_3568, cgtRNA_3569